Glycine, serine, alanine, and threonine metabolism in Aeromonas hydrophila SNUFPC A8
Subsystem of AGORA2 Aeromonas hydrophila SNUFPC A8, a genome-scale metabolic model of Aeromonas hydrophila SNUFPC A8, version 2.01. It holds 24 reactions and 49 genes.

reaction | equation | compartment | EC | gene rule | PMID
ALSAR: O3-Acetyl-L-serine acetate-lyase (adding 3,4-dihydroxypyridin-1-yl) | 3,4-Dihydroxypyridine + O-Acetyl-L-serine <-> 3-(3,4-Dihydroxypyridin-1-yl)-L-alanine + Acetate + 2 H+ | cytosol | - | AH8_RS0111905 | -
ALSPT: O3-acetyl-L-serine:pyrazole 1-(2-amino-2-carboxyethyl)transferase | O-Acetyl-L-serine + Pyrazole <-> Acetate + beta-Pyrazol-1-ylalanine + H+ | cytosol | - | WP_011706931.1 | -
ASPKi: aspartate kinase, irreversible | L-aspartate + ATP -> 4-Phospho-L-aspartate + ADP | cytosol | - | 1232673.3.1261.peg or 1232673.3.191.peg or 1232673.3.3841.peg or 1232673.3.4480.peg | -
ASAD: aspartate-semialdehyde dehydrogenase | L-Aspartate 4-semialdehyde + NADP+ + phosphate <-> 4-Phospho-L-aspartate + H+ + NADPH | cytosol | 1.2.1.11 | 1232673.3.2177_2.peg or 1232673.3.22_2.peg | -
CHOLD: choline dehydrogenase | Choline + NAD+ -> betaine aldehyde + H+ + NADH | cytosol | 1.1.1.-, 1.1.1.1 | AH8_RS0104770 or WP_017408699.1 or WP_017410006.1 or WP_026080144.1 or AH8_RS0100730 or WP_017410041.1 or AH8_RS0114180 or AH8_RS0114405 or WP_017410689.1 | -
GLYD: glycerate dehydrogenase | H+ + 3-hydroxypyruvate + NADH <-> D-glycerate + NAD+ | cytosol | 1.1.1.29 | WP_017409235.1 | -
HSDx: homoserine dehydrogenase (NADH) | L-homoserine + NAD+ <-> L-Aspartate 4-semialdehyde + H+ + NADH | cytosol | 1.1.1.3 | 1232673.3.1261_1.peg or 1232673.3.3841_1.peg | -
HSDy: homoserine dehydrogenase (NADPH) | L-homoserine + NADP+ <-> L-Aspartate 4-semialdehyde + H+ + NADPH | cytosol | 1.1.1.3 | 1232673.3.1261.peg or 1232673.3.3841.peg | -
HSK: homoserine kinase | ATP + L-homoserine -> ADP + H+ + O-phosphonato-L-homoserine(2-) | cytosol | 2.7.1.39 | 1232673.3.3840_6.peg | -
THRS: Threonine Synthase | H2O + O-phosphonato-L-homoserine(2-) -> phosphate + L-threonine | cytosol | 4.2.3.1 | 1232673.3.3748.peg or 1232673.3.3834.peg or 1232673.3.3839.peg | -
THRAi: Threonine aldolase | L-threonine -> Acetaldehyde + Glycine | cytosol | - | 1232673.3.3029.peg | -
GCCa: glycine-cleavage complex | Glycine + H+ + Lipoylprotein -> S-Aminomethyldihydrolipoylprotein + CO2 | cytosol | 1.4.4.2 | AH8_RS0115755 | -
GCCb: glycine cleavage complex | S-Aminomethyldihydrolipoylprotein + 5,6,7,8-Tetrahydrofolate -> Dihydrolipolprotein + 5,10-Methylenetetrahydrofolate + Ammonium | cytosol | 2.1.2.10 | (AH8_RS0115760 and AH8_RS0115765) or (AH8_RS0113025 or WP_026080337.1) | -
GCCc: glycine-cleavage complex | Dihydrolipolprotein + NAD+ -> H+ + Lipoylprotein + NADH | cytosol | 1.8.1.4 | AH8_RS0109995 or (AH8_RS0115755 and AH8_RS0115760) or (unknown gene and AH8_RS0115760 and unknown gene) or WP_026080291.1 | -
GHMT2r: Glycine Hydroxymethyltransferase, Reversible | L-serine + 5,6,7,8-Tetrahydrofolate <-> Glycine + H2O + 5,10-Methylenetetrahydrofolate | cytosol | 2.1.2.1 | 1232673.3.1735.peg | -
GLYAT: glycine C-acetyltransferase | Acetyl-CoA + Glycine <-> L-2-amino-3-oxobutanoic acid + CoA | cytosol | 2.3.1.29 | 1232673.3.2277_4.peg | -
THRD: L-threonine dehydrogenase | NAD+ + L-threonine -> L-2-amino-3-oxobutanoic acid + H+ + NADH | cytosol | 1.1.1.103 | 1232673.3.2276.peg | -
THRD_L: L-Threonine Deaminase | L-threonine -> 2-Oxobutanoate + Ammonium | cytosol | 4.3.1.19 | 1232673.3.2307_3.peg | -
OCSERAL: O-carbamoyl-L-serine ammonia-lyase (decarboxylating; pyruvate-forming) | H2O + H+ + O-Carbamoyl-L-serine <-> CO2 + 2 Ammonium + Pyruvate | cytosol | - | WP_011705996.1 or WP_017408289.1 | -
PGCDr: 3-Phospho-D-glycerateNAD+ 2-oxidoreductase | 3-Phospho-D-glycerate + NAD+ <-> 3-phosphonatooxypyruvate(3-) + H+ + NADH | cytosol | 1.1.1.95 | 1232673.3.1631.peg or 1232673.3.1756.peg or 1232673.3.4018.peg or 1232673.3.4490.peg | -
PSERT: Phosphoserine Transaminase | 3-phosphonatooxypyruvate(3-) + L-glutamate -> 2-Oxoglutarate + O-Phospho-L-serine | cytosol | 2.6.1.52 | 1232673.3.313_2.peg | -
PSP_L: Phosphoserine Phosphatase (L-Serine) | H2O + O-Phospho-L-serine -> phosphate + L-serine | cytosol | 3.1.3.3 | 1232673.3.3876_4.peg or 1232673.3.4471_4.peg or 1232673.3.92_6.peg | -
PSP_D: phosphoserine phosphatase (d_Serine) | H2O + D-O-Phosphoserine -> phosphate + D-serine | cytosol | 3.1.3.3 | AH8_RS0105675 | -
SERD_D: d_Serine deaminase | D-serine -> Ammonium + Pyruvate | cytosol | 4.3.1.18 | AH8_RS0114110 or WP_017409995.1 | -

Genes: AH8_RS0111905, WP_011706931.1, 1232673.3.2177_2.peg, 1232673.3.22_2.peg, 1232673.3.1261.peg, 1232673.3.191.peg, 1232673.3.3841.peg, 1232673.3.4480.peg, AH8_RS0104770, WP_017408699.1, WP_017410006.1, WP_026080144.1, AH8_RS0100730, WP_017410041.1, AH8_RS0114180, AH8_RS0114405, WP_017410689.1, AH8_RS0115755, AH8_RS0115760, AH8_RS0115765, AH8_RS0113025, WP_026080337.1, AH8_RS0109995, WP_026080291.1, 1232673.3.1735.peg, 1232673.3.2277_4.peg, WP_017409235.1, 1232673.3.1261_1.peg, 1232673.3.3841_1.peg, 1232673.3.3840_6.peg, WP_011705996.1, WP_017408289.1, 1232673.3.1631.peg, 1232673.3.1756.peg, 1232673.3.4018.peg, 1232673.3.4490.peg, 1232673.3.313_2.peg, AH8_RS0105675, 1232673.3.3876_4.peg, 1232673.3.4471_4.peg, 1232673.3.92_6.peg, AH8_RS0114110, WP_017409995.1, 1232673.3.3029.peg, 1232673.3.2276.peg, 1232673.3.2307_3.peg, 1232673.3.3748.peg, 1232673.3.3834.peg, 1232673.3.3839.peg